L_lactis_310 (DriesClose/Validation-PaRMMoSaHN): sucrose biosynthesis II
Organism: an organism or community that the file does not name
20 reactions and 7 genes.

1. D-Ribose 1,5-phosphomutase, EC 5.4.2.7, 2.7.5.6
   Ribose 1-phosphate ⇌ ribose-5-phosphate  (cytosol)
   Genes: MAHDIM_05740

2. ATP:beta-D-glucose 6-phosphotransferase, EC 2.7.1.1, 2.7.1.2
   beta-D-Glucose + ATP → H+ + ADP + beta-D-Glucose 6-phosphate  (cytosol)
   Genes: MAHDIM_11645

3. alpha-D-Glucose 6-phosphate ketol-isomerase, EC 5.3.1.9
   D-glucose-6-phosphate ⇌ beta-D-Glucose 6-phosphate  (cytosol)
   Genes: MAHDIM_12300

4. beta-D-Glucose 6-phosphate ketol-isomerase, EC 5.3.1.9
   beta-D-Glucose 6-phosphate ⇌ D-fructose-6-phosphate  (cytosol)
   Genes: MAHDIM_12300

5. D-glucose-6-phosphate aldose-ketose-isomerase, EC 5.3.1.9
   D-glucose-6-phosphate ⇌ D-fructose-6-phosphate  (cytosol)
   Genes: MAHDIM_12300

6. alpha-D-glucose 1,6-phosphomutase, EC 5.4.2.2, 2.7.5.1
   Glucose-1-phosphate ⇌ beta-D-Glucose 6-phosphate  (cytosol)

7. alpha-D-Hexose 1-phosphate 1,6-phosphomutase, EC 5.4.2.2, 2.7.5.1
   alpha-D-Hexose 1-phosphate ⇌ alpha-D-Hexose 6-phosphate  (cytosol)

8. 1,4-alpha-D-Glucan:orthophosphate alpha-D-glucosyltransferase, EC 2.4.1.1
   Phosphate + Starch → Glucose-1-phosphate + Amylose  (cytosol)
   Genes: MAHDIM_04265

9. UTP:alpha-D-glucose-1-phosphate uridylyltransferase, EC 2.7.7.64, 2.7.7.9
   UTP + Glucose-1-phosphate ⇌ PPi + UDP-glucose  (cytosol)
   Genes: MAHDIM_07615

10. alpha-D-Glucose 1-phosphate 1,6-phosphomutase, EC 5.4.2.2, 2.7.5.1
   Glucose-1-phosphate ⇌ D-glucose-6-phosphate  (cytosol)

11. glycogen phosphorylase, EC 2.4.1.1
   Phosphate + branching glycogen ⇌ Glucose-1-phosphate + glycogen(n-1)branch  (cytosol)
   Genes: MAHDIM_04265

12. Amylomaltase (maltotriose), EC 2.4.1.25, 2.4.1.3
   Maltose + Amylotriose ⇌ D-Glucose + Maltotetraose  (cytosol)
   Genes: MAHDIM_08105 or MAHDIM_09455

13. ATP:D-glucose 6-phosphotransferase, EC 2.7.1.1, 2.7.1.2
   D-Glucose + ATP → H+ + ADP + D-glucose-6-phosphate  (cytosol)
   Genes: MAHDIM_11645

14. Amylomaltase (maltotetraose), EC 2.4.1.25, 2.4.1.3
   Maltose + Maltotetraose ⇌ D-Glucose + Maltopentaose  (cytosol)
   Genes: MAHDIM_08105 or MAHDIM_09455

15. Amylomaltase (maltopentaose), EC 2.4.1.25, 2.4.1.3
   Maltose + Maltopentaose ⇌ D-Glucose + Maltohexaose  (cytosol)
   Genes: MAHDIM_08105 or MAHDIM_09455

16. Amylomaltase (maltohexaose), EC 2.4.1.25, 2.4.1.3
   Maltose + Maltohexaose ⇌ D-Glucose + Maltoheptaose  (cytosol)
   Genes: MAHDIM_08105 or MAHDIM_09455

17. D-Ribose 1,5-phosphomutase, EC 5.4.2.7, 2.7.5.6
   Ribose 1-phosphate ⇌ alpha-D-Ribose 5-phosphate  (cytosol)
   Genes: MAHDIM_05740

18. ATP:alpha-D-glucose 6-phosphotransferase, EC 2.7.1.1, 2.7.1.2
   ATP + ALPHA-D-GLUCOSE → H+ + ADP + 6-O-phosphonato-alpha-D-glucopyranose  (cytosol)
   Genes: MAHDIM_11645

19. alpha-D-Glucose 6-phosphate ketol-isomerase, EC 5.3.1.9
   6-O-phosphonato-alpha-D-glucopyranose ⇌ 6-O-phosphonato-beta-D-fructofuranose  (cytosol)
   Genes: MAHDIM_12300

20. R06185, EC 2.4.1.1
   Phosphate + Dextrin → Glucose-1-phosphate + Amylose  (cytosol)
   Genes: MAHDIM_04265